Pathway: Biosynthesis of secondary metabolites - Thermoanaerobacter pseudethanolicus (part 1 of 2)
KEGG pathway tpd01110
Organism: Thermoanaerobacter pseudethanolicus (Prokaryotes > Bacteria > Clostridia > Thermoanaerobacter)
Genes are placed on KEGG's reference pathway by orthology. The organism may not use every step.
Class: Pathway map

Valine/isoleucine biosynthesis, pyruvate => valine / 2-oxobutanoate => isoleucine (module M00019, complete in this genome)
(1) Pyruvate <=> (S)-2-Acetolactate. (S)-2-Acetolactate + CO2 <=> 2 Pyruvate (R00226, EC 2.2.1.6). Catalysed by acetolactate synthase I/II/III large subunit: Teth39_0020; acetolactate synthase I/III small subunit: Teth39_0013.
(2) (S)-2-Acetolactate <=> 3-Hydroxy-3-methyl-2-oxobutanoic acid (R05071, EC 1.1.1.86). Catalysed by ketol-acid reductoisomerase: Teth39_0014.
(3) 3-Hydroxy-3-methyl-2-oxobutanoic acid <=> (R)-2,3-Dihydroxy-3-methylbutanoate. (R)-2,3-Dihydroxy-3-methylbutanoate + NADP+ <=> 3-Hydroxy-3-methyl-2-oxobutanoic acid + NADPH + H+ (R04440, EC 1.1.1.86). Catalysed by ketol-acid reductoisomerase: Teth39_0014.
Alternative to steps 2-3: (S)-2-Acetolactate => (R)-2,3-Dihydroxy-3-methylbutanoate. (R)-2,3-Dihydroxy-3-methylbutanoate + NADP+ <=> (S)-2-Acetolactate + NADPH + H+ (R04439, EC 1.1.1.86). Catalysed by ketol-acid reductoisomerase: Teth39_0014.
(4) (R)-2,3-Dihydroxy-3-methylbutanoate <=> 3-Methyl-2-oxobutanoic acid. (R)-2,3-Dihydroxy-3-methylbutanoate <=> 3-Methyl-2-oxobutanoic acid + H2O (R04441, EC 4.2.1.9). Catalysed by dihydroxy-acid dehydratase: Teth39_0019.
(5) 3-Methyl-2-oxobutanoic acid <=> L-Valine. L-Valine + 2-Oxoglutarate <=> 3-Methyl-2-oxobutanoic acid + L-Glutamate (R01214, EC 2.6.1.42). Catalysed by branched-chain amino acid aminotransferase: Teth39_1413.
(6) New starting compound: 2-Oxobutanoate <=> (S)-2-Aceto-2-hydroxybutanoate. Pyruvate + 2-Oxobutanoate <=> (S)-2-Aceto-2-hydroxybutanoate + CO2 (R08648, EC 2.2.1.6). Catalysed by acetolactate synthase I/II/III large subunit: Teth39_0020; acetolactate synthase I/III small subunit: Teth39_0013.
(7) (S)-2-Aceto-2-hydroxybutanoate <=> (R)-3-Hydroxy-3-methyl-2-oxopentanoate (R05069, EC 1.1.1.86). Catalysed by ketol-acid reductoisomerase: Teth39_0014.
(8) (R)-3-Hydroxy-3-methyl-2-oxopentanoate <=> (R)-2,3-Dihydroxy-3-methylpentanoate. (R)-2,3-Dihydroxy-3-methylpentanoate + NADP+ <=> (R)-3-Hydroxy-3-methyl-2-oxopentanoate + NADPH + H+ (R05068, EC 1.1.1.86). Catalysed by ketol-acid reductoisomerase: Teth39_0014.
(9) (R)-2,3-Dihydroxy-3-methylpentanoate <=> (S)-3-Methyl-2-oxopentanoic acid. (R)-2,3-Dihydroxy-3-methylpentanoate <=> (S)-3-Methyl-2-oxopentanoic acid + H2O (R05070, EC 4.2.1.9). Catalysed by dihydroxy-acid dehydratase: Teth39_0019.
(10) (S)-3-Methyl-2-oxopentanoic acid <=> L-Isoleucine. L-Isoleucine + 2-Oxoglutarate <=> (S)-3-Methyl-2-oxopentanoic acid + L-Glutamate (R02199, EC 2.6.1.42). Catalysed by branched-chain amino acid aminotransferase: Teth39_1413.

Histidine biosynthesis, PRPP => histidine (module M00026, complete in this genome)
(1) 5-Phospho-alpha-D-ribose 1-diphosphate <=> 1-(5-Phospho-D-ribosyl)-ATP. 1-(5-Phospho-D-ribosyl)-ATP + Diphosphate <=> ATP + 5-Phospho-alpha-D-ribose 1-diphosphate (R01071, EC 2.4.2.17). Catalysed by ATP phosphoribosyltransferase: Teth39_0515; ATP phosphoribosyltransferase regulatory subunit: Teth39_0514.
(2) 1-(5-Phospho-D-ribosyl)-ATP <=> Phosphoribosyl-AMP. 1-(5-Phospho-D-ribosyl)-ATP + H2O <=> Phosphoribosyl-AMP + Diphosphate (R04035, EC 3.6.1.31). Catalysed by phosphoribosyl-AMP cyclohydrolase / phosphoribosyl-ATP pyrophosphohydrolase: Teth39_0522.
(3) Phosphoribosyl-AMP <=> 5-(5-Phospho-D-ribosylaminoformimino)-1-(5-phosphoribosyl)-imidazole-4-carboxamide. Phosphoribosyl-AMP + H2O <=> 5-(5-Phospho-D-ribosylaminoformimino)-1-(5-phosphoribosyl)-imidazole-4-carboxamide (R04037, EC 3.5.4.19). Catalysed by phosphoribosyl-AMP cyclohydrolase / phosphoribosyl-ATP pyrophosphohydrolase: Teth39_0522.
(4) 5-(5-Phospho-D-ribosylaminoformimino)-1-(5-phosphoribosyl)-imidazole-4-carboxamide <=> N-(5'-Phospho-D-1'-ribulosylformimino)-5-amino-1-(5''-phospho-D-ribosyl)-4-imidazolecarboxamide (R04640, EC 5.3.1.16). Catalysed by phosphoribosylformimino-5-aminoimidazole carboxamide ribotide isomerase: Teth39_0520.
(5) N-(5'-Phospho-D-1'-ribulosylformimino)-5-amino-1-(5''-phospho-D-ribosyl)-4-imidazolecarboxamide <=> D-erythro-1-(Imidazol-4-yl)glycerol 3-phosphate. N-(5'-Phospho-D-1'-ribulosylformimino)-5-amino-1-(5''-phospho-D-ribosyl)-4-imidazolecarboxamide + L-Glutamine <=> D-erythro-1-(Imidazol-4-yl)glycerol 3-phosphate + 1-(5'-Phosphoribosyl)-5-amino-4-imidazolecarboxamide + L-Glutamate (R04558, EC 4.3.2.10). Catalysed by imidazole glycerol-phosphate synthase subunit HisF: Teth39_0521; imidazole glycerol-phosphate synthase subunit HisH: Teth39_0519.
(6) D-erythro-1-(Imidazol-4-yl)glycerol 3-phosphate <=> 3-(Imidazol-4-yl)-2-oxopropyl phosphate. D-erythro-1-(Imidazol-4-yl)glycerol 3-phosphate <=> 3-(Imidazol-4-yl)-2-oxopropyl phosphate + H2O (R03457, EC 4.2.1.19). Catalysed by imidazoleglycerol-phosphate dehydratase: Teth39_0518.
(7) 3-(Imidazol-4-yl)-2-oxopropyl phosphate <=> L-Histidinol phosphate. L-Histidinol phosphate + 2-Oxoglutarate <=> 3-(Imidazol-4-yl)-2-oxopropyl phosphate + L-Glutamate (R03243, EC 2.6.1.9). Catalysed by histidinol-phosphate aminotransferase: Teth39_0517.
(8) L-Histidinol phosphate <=> L-Histidinol. L-Histidinol phosphate + H2O <=> L-Histidinol + Orthophosphate (R03013, EC 3.1.3.15). Catalysed by histidinol-phosphatase (PHP family): Teth39_0146.
(9) L-Histidinol <=> L-Histidinal. L-Histidinol + NAD+ <=> L-Histidinal + NADH + H+ (R03012, EC 1.1.1.23). Catalysed by histidinol dehydrogenase: Teth39_0516.
(10) L-Histidinal <=> L-Histidine. L-Histidinal + H2O + NAD+ <=> L-Histidine + NADH + H+ (R01163, EC 1.1.1.23). Catalysed by histidinol dehydrogenase: Teth39_0516.

Shikimate pathway, phosphoenolpyruvate + erythrose-4P => chorismate (module M00022, complete in this genome)
(1) Phosphoenolpyruvate + D-Erythrose 4-phosphate <=> 2-Dehydro-3-deoxy-D-arabino-heptonate 7-phosphate. Phosphoenolpyruvate + D-Erythrose 4-phosphate + H2O <=> 2-Dehydro-3-deoxy-D-arabino-heptonate 7-phosphate + Orthophosphate (R01826, EC 2.5.1.54). Catalysed by 3-deoxy-7-phosphoheptulonate synthase: Teth39_0895, Teth39_0984.
(2) 2-Dehydro-3-deoxy-D-arabino-heptonate 7-phosphate <=> 3-Dehydroquinate. 2-Dehydro-3-deoxy-D-arabino-heptonate 7-phosphate <=> 3-Dehydroquinate + Orthophosphate (R03083, EC 4.2.3.4). Catalysed by 3-dehydroquinate synthase: Teth39_0982.
(3) 3-Dehydroquinate <=> 3-Dehydroshikimate. 3-Dehydroquinate <=> 3-Dehydroshikimate + H2O (R03084, EC 4.2.1.10). Catalysed by 3-dehydroquinate dehydratase II: Teth39_1084.
(4) 3-Dehydroshikimate <=> Shikimate. Shikimate + NADP+ <=> 3-Dehydroshikimate + NADPH + H+ (R02413, EC 1.1.1.25). Catalysed by shikimate dehydrogenase: Teth39_1066.
(5) Shikimate <=> Shikimate 3-phosphate. ATP + Shikimate <=> ADP + Shikimate 3-phosphate (R02412, EC 2.7.1.71). Catalysed by shikimate kinase: Teth39_1080.
(6) Shikimate 3-phosphate <=> 5-O-(1-Carboxyvinyl)-3-phosphoshikimate. Phosphoenolpyruvate + Shikimate 3-phosphate <=> Orthophosphate + 5-O-(1-Carboxyvinyl)-3-phosphoshikimate (R03460, EC 2.5.1.19). Catalysed by 3-phosphoshikimate 1-carboxyvinyltransferase: Teth39_0986.
(7) 5-O-(1-Carboxyvinyl)-3-phosphoshikimate <=> Chorismate. 5-O-(1-Carboxyvinyl)-3-phosphoshikimate <=> Chorismate + Orthophosphate (R01714, EC 4.2.3.5). Catalysed by chorismate synthase: Teth39_0766.

Tryptophan biosynthesis, chorismate => tryptophan (module M00023, complete in this genome)
(1) Chorismate <=> Anthranilate. Chorismate + Ammonia <=> Anthranilate + Pyruvate + H2O (R00985, EC 4.1.3.27). Catalysed by anthranilate synthase component I: Teth39_0888; anthranilate synthase component II: Teth39_0889. Alternatively: Chorismate + L-Glutamine <=> Anthranilate + Pyruvate + L-Glutamate (R00986, EC 4.1.3.27). Catalysed by anthranilate synthase component I: Teth39_0888; anthranilate synthase component II: Teth39_0889.
(2) Anthranilate <=> N-(5-Phospho-D-ribosyl)anthranilate. N-(5-Phospho-D-ribosyl)anthranilate + Diphosphate <=> Anthranilate + 5-Phospho-alpha-D-ribose 1-diphosphate (R01073, EC 2.4.2.18). Catalysed by anthranilate phosphoribosyltransferase: Teth39_0890.
(3) N-(5-Phospho-D-ribosyl)anthranilate <=> 1-(2-Carboxyphenylamino)-1-deoxy-D-ribulose 5-phosphate (R03509, EC 5.3.1.24). Catalysed by phosphoribosylanthranilate isomerase: Teth39_0892.
(4) 1-(2-Carboxyphenylamino)-1-deoxy-D-ribulose 5-phosphate <=> Indoleglycerol phosphate. 1-(2-Carboxyphenylamino)-1-deoxy-D-ribulose 5-phosphate <=> Indoleglycerol phosphate + CO2 + H2O (R03508, EC 4.1.1.48). Catalysed by indole-3-glycerol phosphate synthase: Teth39_0891.
(5) Indoleglycerol phosphate <=> L-Tryptophan. L-Serine + Indoleglycerol phosphate <=> L-Tryptophan + D-Glyceraldehyde 3-phosphate + H2O (R02722, EC 4.2.1.20). Catalysed by tryptophan synthase alpha chain: Teth39_0894; tryptophan synthase beta chain: Teth39_0893.

Threonine biosynthesis, aspartate => homoserine => threonine (module M00018, complete in this genome)
(1) L-Aspartate <=> 4-Phospho-L-aspartate. ATP + L-Aspartate <=> ADP + 4-Phospho-L-aspartate (R00480, EC 2.7.2.4). Catalysed by aspartate kinase: Teth39_1198.
(2) 4-Phospho-L-aspartate <=> L-Aspartate 4-semialdehyde. L-Aspartate 4-semialdehyde + Orthophosphate + NADP+ <=> 4-Phospho-L-aspartate + NADPH + H+ (R02291, EC 1.2.1.11). Catalysed by aspartate-semialdehyde dehydrogenase: Teth39_1501.
(3) L-Aspartate 4-semialdehyde <=> L-Homoserine. L-Homoserine + NAD+ <=> L-Aspartate 4-semialdehyde + NADH + H+ (R01773, EC 1.1.1.3). Catalysed by homoserine dehydrogenase: Teth39_0140, Teth39_0500. Alternatively: L-Homoserine + NADP+ <=> L-Aspartate 4-semialdehyde + NADPH + H+ (R01775, EC 1.1.1.3). Catalysed by homoserine dehydrogenase: Teth39_0140, Teth39_0500.
(4) L-Homoserine <=> O-Phospho-L-homoserine. ATP + L-Homoserine <=> ADP + O-Phospho-L-homoserine (R01771, EC 2.7.1.39). Catalysed by homoserine kinase: Teth39_0142.
(5) O-Phospho-L-homoserine <=> L-Threonine. O-Phospho-L-homoserine + H2O <=> L-Threonine + Orthophosphate (R01466, EC 4.2.3.1). Catalysed by threonine synthase: Teth39_0141.

Leucine biosynthesis, 2-oxoisovalerate => 2-oxoisocaproate (module M00432, complete in this genome)
(1) 3-Methyl-2-oxobutanoic acid + Acetyl-CoA <=> alpha-Isopropylmalate. alpha-Isopropylmalate + CoA <=> Acetyl-CoA + 3-Methyl-2-oxobutanoic acid + H2O (R01213, EC 2.3.3.13). Catalysed by 2-isopropylmalate synthase: Teth39_0015, Teth39_0689.
(2) alpha-Isopropylmalate <=> (2R,3S)-3-Isopropylmalate. alpha-Isopropylmalate <=> 2-Isopropylmaleate + H2O (R03968, EC 4.2.1.33). Catalysed by 3-isopropylmalate/(R)-2-methylmalate dehydratase large subunit: Teth39_0016; 3-isopropylmalate/(R)-2-methylmalate dehydratase small subunit: Teth39_0017. Then: (2R,3S)-3-Isopropylmalate <=> 2-Isopropylmaleate + H2O (R04001, EC 4.2.1.33). Catalysed by 3-isopropylmalate/(R)-2-methylmalate dehydratase large subunit: Teth39_0016; 3-isopropylmalate/(R)-2-methylmalate dehydratase small subunit: Teth39_0017.
(3) (2R,3S)-3-Isopropylmalate => 4-Methyl-2-oxopentanoate. (2R,3S)-3-Isopropylmalate + NAD+ <=> (2S)-2-Isopropyl-3-oxosuccinate + NADH + H+ (R04426, EC 1.1.1.85). Catalysed by 3-isopropylmalate dehydrogenase: Teth39_0018. Then: 4-Methyl-2-oxopentanoate + CO2 <=> (2S)-2-Isopropyl-3-oxosuccinate (R01652). Non-enzymatic.

dTDP-L-Rha biosynthesis, Glc-1P => dTDP-L-Rha (module M00793, complete in this genome)
(1) D-Glucose 1-phosphate <=> dTDP-glucose. dTTP + D-Glucose 1-phosphate <=> Diphosphate + dTDP-glucose (R02328, EC 2.7.7.24). Catalysed by glucose-1-phosphate thymidylyltransferase: Teth39_1627.
(2) dTDP-glucose <=> dTDP-4-oxo-6-deoxy-D-glucose. dTDP-glucose <=> dTDP-4-oxo-6-deoxy-D-glucose + H2O (R06513, EC 4.2.1.46). Catalysed by dTDP-glucose 4,6-dehydratase: Teth39_1628.
(3) dTDP-4-oxo-6-deoxy-D-glucose <=> dTDP-4-dehydro-beta-L-rhamnose (R06514, EC 5.1.3.13). Catalysed by dTDP-4-dehydrorhamnose 3,5-epimerase: Teth39_1625.
(4) dTDP-4-dehydro-beta-L-rhamnose <=> dTDP-L-rhamnose. dTDP-L-rhamnose + NADP+ <=> dTDP-4-dehydro-beta-L-rhamnose + NADPH + H+ (R02777, EC 1.1.1.133). Catalysed by dTDP-4-dehydrorhamnose reductase: Teth39_1626.

Cysteine biosynthesis, serine => cysteine (module M00021, complete in this genome)
(1) L-Serine <=> O-Acetyl-L-serine. L-Serine + Acetyl-CoA <=> O-Acetyl-L-serine + CoA (R00586, EC 2.3.1.30). Catalysed by serine O-acetyltransferase: Teth39_0352.
(2) O-Acetyl-L-serine + Hydrogen sulfide <=> L-Cysteine. O-Acetyl-L-serine + Hydrogen sulfide <=> L-Cysteine + Acetate (R00897, EC 2.5.1.47). Catalysed by cysteine synthase: Teth39_0279, Teth39_1008.

Riboflavin biosynthesis, plants and bacteria, GTP => riboflavin/FMN/FAD (module M00125, partly present)
(1) GTP <=> 2,5-Diamino-6-(5-phospho-D-ribosylamino)pyrimidin-4(3H)-one. GTP + 4 H2O <=> Formate + 2,5-Diamino-6-(5-phospho-D-ribosylamino)pyrimidin-4(3H)-one + 2 Orthophosphate (R00425, EC 3.5.4.25). Catalysed by 3,4-dihydroxy 2-butanone 4-phosphate synthase / GTP cyclohydrolase II: Teth39_0023.
(2) 2,5-Diamino-6-(5-phospho-D-ribosylamino)pyrimidin-4(3H)-one <=> 5-Amino-6-(5'-phosphoribosylamino)uracil. 2,5-Diamino-6-(5-phospho-D-ribosylamino)pyrimidin-4(3H)-one + H2O <=> 5-Amino-6-(5'-phosphoribosylamino)uracil + Ammonia (R03459, EC 3.5.4.26). Catalysed by diaminohydroxyphosphoribosylaminopyrimidine deaminase / 5-amino-6-(5-phosphoribosylamino)uracil reductase: Teth39_0021.
(3) 5-Amino-6-(5'-phosphoribosylamino)uracil <=> 5-Amino-6-(5'-phospho-D-ribitylamino)uracil. 5-Amino-6-(5'-phospho-D-ribitylamino)uracil + NADP+ <=> 5-Amino-6-(5'-phosphoribosylamino)uracil + NADPH + H+ (R03458, EC 1.1.1.193). Catalysed by diaminohydroxyphosphoribosylaminopyrimidine deaminase / 5-amino-6-(5-phosphoribosylamino)uracil reductase: Teth39_0021.
(4) 5-Amino-6-(5'-phospho-D-ribitylamino)uracil <=> 5-Amino-6-(1-D-ribitylamino)uracil. Reaction R07280. No gene is listed for this step.
(5) New starting compound: D-Ribulose 5-phosphate <=> L-3,4-Dihydroxybutan-2-one 4-phosphate. D-Ribulose 5-phosphate <=> L-3,4-Dihydroxybutan-2-one 4-phosphate + Formate (R07281, EC 4.1.99.12). Catalysed by 3,4-dihydroxy 2-butanone 4-phosphate synthase / GTP cyclohydrolase II: Teth39_0023.
(6) 5-Amino-6-(1-D-ribitylamino)uracil + L-3,4-Dihydroxybutan-2-one 4-phosphate <=> 6,7-Dimethyl-8-(D-ribityl)lumazine. 5-Amino-6-(1-D-ribitylamino)uracil + L-3,4-Dihydroxybutan-2-one 4-phosphate <=> 6,7-Dimethyl-8-(D-ribityl)lumazine + 2 H2O + Orthophosphate (R04457, EC 2.5.1.78). Catalysed by 6,7-dimethyl-8-ribityllumazine synthase: Teth39_0024.
(7) 6,7-Dimethyl-8-(D-ribityl)lumazine <=> Riboflavin. 2 6,7-Dimethyl-8-(D-ribityl)lumazine <=> Riboflavin + 5-Amino-6-(1-D-ribitylamino)uracil (R00066, EC 2.5.1.9). Catalysed by riboflavin synthase: Teth39_0022.
(8) Riboflavin <=> FMN. ATP + Riboflavin <=> ADP + FMN (R00549, EC 2.7.1.26). Catalysed by riboflavin kinase / FMN adenylyltransferase: Teth39_1205.
(9) FMN <=> FAD. ATP + FMN <=> Diphosphate + FAD (R00161, EC 2.7.7.2). Catalysed by riboflavin kinase / FMN adenylyltransferase: Teth39_1205.

C5 isoprenoid biosynthesis, non-mevalonate pathway (module M00096, partly present)
(1) D-Glyceraldehyde 3-phosphate + Pyruvate <=> 1-Deoxy-D-xylulose 5-phosphate. Pyruvate + D-Glyceraldehyde 3-phosphate <=> 1-Deoxy-D-xylulose 5-phosphate + CO2 (R05636, EC 2.2.1.7). Catalysed by 1-deoxy-D-xylulose-5-phosphate synthase: Teth39_1103.
(2) 1-Deoxy-D-xylulose 5-phosphate <=> 2-C-Methyl-D-erythritol 4-phosphate. 2-C-Methyl-D-erythritol 4-phosphate + NADP+ <=> 1-Deoxy-D-xylulose 5-phosphate + NADPH + H+ (R05688, EC 1.1.1.267). Catalysed by 1-deoxy-D-xylulose-5-phosphate reductoisomerase: Teth39_1218.
(3) 2-C-Methyl-D-erythritol 4-phosphate <=> 4-(Cytidine 5'-diphospho)-2-C-methyl-D-erythritol. 2-C-Methyl-D-erythritol 4-phosphate + CTP <=> 4-(Cytidine 5'-diphospho)-2-C-methyl-D-erythritol + Diphosphate (R05633, EC 2.7.7.60). Catalysed by 2-C-methyl-D-erythritol 4-phosphate cytidylyltransferase: Teth39_0346.
(4) 4-(Cytidine 5'-diphospho)-2-C-methyl-D-erythritol <=> 2-Phospho-4-(cytidine 5'-diphospho)-2-C-methyl-D-erythritol. 4-(Cytidine 5'-diphospho)-2-C-methyl-D-erythritol + ATP <=> 2-Phospho-4-(cytidine 5'-diphospho)-2-C-methyl-D-erythritol + ADP (R05634, EC 2.7.1.148). Catalysed by 4-diphosphocytidyl-2-C-methyl-D-erythritol kinase: Teth39_0176.
(5) 2-Phospho-4-(cytidine 5'-diphospho)-2-C-methyl-D-erythritol <=> 2-C-Methyl-D-erythritol 2,4-cyclodiphosphate. 2-Phospho-4-(cytidine 5'-diphospho)-2-C-methyl-D-erythritol <=> 2-C-Methyl-D-erythritol 2,4-cyclodiphosphate + CMP (R05637, EC 4.6.1.12). Catalysed by 2-C-methyl-D-erythritol 2,4-cyclodiphosphate synthase: Teth39_0348.
(6) 2-C-Methyl-D-erythritol 2,4-cyclodiphosphate <=> 1-Hydroxy-2-methyl-2-butenyl 4-diphosphate. 2-C-Methyl-D-erythritol 2,4-cyclodiphosphate + 2 Reduced ferredoxin <=> 1-Hydroxy-2-methyl-2-butenyl 4-diphosphate + H2O + 2 Oxidized ferredoxin (R08689, EC 1.17.7.1). Catalysed by (E)-4-hydroxy-3-methylbut-2-enyl-diphosphate synthase: Teth39_1216. Alternatively: 1-Hydroxy-2-methyl-2-butenyl 4-diphosphate + H2O + Oxidized flavodoxin <=> 2-C-Methyl-D-erythritol 2,4-cyclodiphosphate + Reduced flavodoxin (R10859, EC 1.17.7.3). Catalysed by (E)-4-hydroxy-3-methylbut-2-enyl-diphosphate synthase: Teth39_1216.
(7) 1-Hydroxy-2-methyl-2-butenyl 4-diphosphate <=> Isopentenyl diphosphate. 1-Hydroxy-2-methyl-2-butenyl 4-diphosphate + 2 Reduced ferredoxin + 2 H+ <=> Isopentenyl diphosphate + 2 Oxidized ferredoxin + H2O (R05884, EC 1.17.7.4). Catalysed by 4-hydroxy-3-methylbut-2-en-1-yl diphosphate reductase: Teth39_1169.
(8) Isopentenyl diphosphate <=> Dimethylallyl diphosphate. Reaction R01123. No gene is listed for this step.

Lysine biosynthesis, DAP aminotransferase pathway, aspartate => lysine (module M00527, partly present)
(1) L-Aspartate <=> 4-Phospho-L-aspartate. Reaction R00480 (Teth39_1198), as in step 1 of module M00018.
(2) 4-Phospho-L-aspartate <=> L-Aspartate 4-semialdehyde. Reaction R02291 (Teth39_1501), as in step 2 of module M00018.
(3) L-Aspartate 4-semialdehyde <=> (2S,4S)-4-Hydroxy-2,3,4,5-tetrahydrodipicolinate. L-Aspartate 4-semialdehyde + Pyruvate <=> (2S,4S)-4-Hydroxy-2,3,4,5-tetrahydrodipicolinate + H2O (R10147, EC 4.3.3.7). Catalysed by 4-hydroxy-tetrahydrodipicolinate synthase: Teth39_1502.
(4) (2S,4S)-4-Hydroxy-2,3,4,5-tetrahydrodipicolinate <=> 2,3,4,5-Tetrahydrodipicolinate. 2,3,4,5-Tetrahydrodipicolinate + NAD+ + H2O <=> (2S,4S)-4-Hydroxy-2,3,4,5-tetrahydrodipicolinate + NADH + H+ (R04198, EC 1.17.1.8). Catalysed by 4-hydroxy-tetrahydrodipicolinate reductase: Teth39_1503. Alternatively: 2,3,4,5-Tetrahydrodipicolinate + NADP+ + H2O <=> (2S,4S)-4-Hydroxy-2,3,4,5-tetrahydrodipicolinate + NADPH + H+ (R04199, EC 1.17.1.8). Catalysed by 4-hydroxy-tetrahydrodipicolinate reductase: Teth39_1503.
(5) 2,3,4,5-Tetrahydrodipicolinate <=> LL-2,6-Diaminoheptanedioate. Reaction R07613. No gene is listed for this step.
(6) LL-2,6-Diaminoheptanedioate <=> meso-2,6-Diaminoheptanedioate (R02735, EC 5.1.1.7). Catalysed by diaminopimelate epimerase: Teth39_1327.
(7) meso-2,6-Diaminoheptanedioate <=> L-Lysine. meso-2,6-Diaminoheptanedioate <=> L-Lysine + CO2 (R00451, EC 4.1.1.20). Catalysed by diaminopimelate decarboxylase: Teth39_0559.

Siroheme biosynthesis, glutamyl-tRNA => siroheme (module M00846, partly present)
(1) L-Glutamyl-tRNA(Glu) <=> (S)-4-Amino-5-oxopentanoate. Reaction R04109. No gene is listed for this step.
(2) (S)-4-Amino-5-oxopentanoate <=> 5-Aminolevulinate. Reaction R02272. No gene is listed for this step.
(3) 5-Aminolevulinate <=> Porphobilinogen. 2 5-Aminolevulinate <=> Porphobilinogen + 2 H2O (R00036, EC 4.2.1.24). Catalysed by porphobilinogen synthase: Teth39_1889.
(4) Porphobilinogen <=> Hydroxymethylbilane. 4 Porphobilinogen + H2O <=> Hydroxymethylbilane + 4 Ammonia (R00084, EC 2.5.1.61). Catalysed by hydroxymethylbilane synthase: Teth39_1891.
(5) Hydroxymethylbilane <=> Uroporphyrinogen III. Hydroxymethylbilane <=> Uroporphyrinogen III + H2O (R03165, EC 4.2.1.75). Catalysed by uroporphyrinogen III methyltransferase / synthase: Teth39_1890.
(6) Uroporphyrinogen III <=> Precorrin 2. 2 S-Adenosyl-L-methionine + Uroporphyrinogen III <=> 2 S-Adenosyl-L-homocysteine + Precorrin 2 (R03194, EC 2.1.1.107). Catalysed by uroporphyrinogen III methyltransferase / synthase: Teth39_1890.
(7) Precorrin 2 <=> Sirohydrochlorin. Precorrin 2 + NAD+ <=> Sirohydrochlorin + NADH + H+ (R03947, EC 1.3.1.76). Catalysed by precorrin-2 dehydrogenase: Teth39_1888.
(8) Sirohydrochlorin <=> Siroheme. Reaction R02864. No gene is listed for this step.

Ornithine-ammonia cycle (module M00978, partly present)
(1) Ammonia <=> L-Glutamine. ATP + L-Glutamate + Ammonia <=> ADP + Orthophosphate + L-Glutamine (R00253, EC 6.3.1.2). Catalysed by glutamine synthetase: Teth39_1496, Teth39_1666.
(2) L-Glutamine <=> Carbamoyl phosphate. 2 ATP + L-Glutamine + HCO3- + H2O <=> 2 ADP + Orthophosphate + L-Glutamate + Carbamoyl phosphate (R00575, EC 6.3.5.5). Catalysed by carbamoyl-phosphate synthase large subunit: Teth39_0228; carbamoyl-phosphate synthase small subunit: Teth39_0227.
(3) Carbamoyl phosphate <=> L-Citrulline. Carbamoyl phosphate + L-Ornithine <=> Orthophosphate + L-Citrulline (R01398, EC 2.1.3.3). Catalysed by ornithine carbamoyltransferase: Teth39_1748.
(4) L-Citrulline <=> N-(L-Arginino)succinate. ATP + L-Citrulline + L-Aspartate <=> AMP + Diphosphate + N-(L-Arginino)succinate (R01954, EC 6.3.4.5). Catalysed by argininosuccinate synthase: Teth39_0229.
(5) N-(L-Arginino)succinate <=> L-Arginine. N-(L-Arginino)succinate <=> Fumarate + L-Arginine (R01086, EC 4.3.2.1). Catalysed by argininosuccinate lyase: Teth39_0230.
(6) L-Arginine <=> CO2 + Ammonia. Reaction R13308. No gene is listed for this step.

Pantothenate biosynthesis, valine/L-aspartate => pantothenate (module M00119, partly present)
(1) L-Valine <=> 3-Methyl-2-oxobutanoic acid. Reaction R01214 (Teth39_1413), as in step 5 of module M00019.
(2) 3-Methyl-2-oxobutanoic acid <=> 2-Dehydropantoate. 5,10-Methylenetetrahydrofolate + 3-Methyl-2-oxobutanoic acid + H2O <=> Tetrahydrofolate + 2-Dehydropantoate (R01226, EC 2.1.2.11). Catalysed by 3-methyl-2-oxobutanoate hydroxymethyltransferase: Teth39_1808.
(3) 2-Dehydropantoate <=> (R)-Pantoate. Reaction R02472. No gene is listed for this step.
(4) New starting compound: L-Aspartate <=> beta-Alanine. L-Aspartate <=> beta-Alanine + CO2 (R00489, EC 4.1.1.11). Catalysed by aspartate 1-decarboxylase: Teth39_1810.
(5) (R)-Pantoate + beta-Alanine <=> Pantothenate. ATP + (R)-Pantoate + beta-Alanine <=> AMP + Diphosphate + Pantothenate (R02473, EC 6.3.2.1). Catalysed by pantoate--beta-alanine ligase: Teth39_1809.

Phenylalanine biosynthesis, chorismate => phenylpyruvate => phenylalanine (module M00024, partly present)
(1) Chorismate <=> Prephenate (R01715, EC 5.4.99.5). Catalysed by chorismate mutase: Teth39_0139.
(2) Prephenate <=> Phenylpyruvate. Prephenate <=> Phenylpyruvate + H2O + CO2 (R01373, EC 4.2.1.51). Catalysed by prephenate dehydratase: Teth39_0983.
(3) Phenylpyruvate <=> L-Phenylalanine. L-Phenylalanine + 2-Oxoglutarate <=> Phenylpyruvate + L-Glutamate (R00694, EC 2.6.1.1, 2.6.1.9). Catalysed by aspartate aminotransferase: Teth39_1184; histidinol-phosphate aminotransferase: Teth39_0517.

C10-C20 isoprenoid biosynthesis, bacteria (module M00364, partly present)
(1) Dimethylallyl diphosphate + Isopentenyl diphosphate <=> Geranyl diphosphate. Dimethylallyl diphosphate + Isopentenyl diphosphate <=> Diphosphate + Geranyl diphosphate (R01658, EC 2.5.1.1). Catalysed by geranylgeranyl diphosphate synthase, type II: Teth39_1101.
(2) Geranyl diphosphate + Isopentenyl diphosphate <=> trans,trans-Farnesyl diphosphate. Geranyl diphosphate + Isopentenyl diphosphate <=> Diphosphate + trans,trans-Farnesyl diphosphate (R02003, EC 2.5.1.10). Catalysed by geranylgeranyl diphosphate synthase, type II: Teth39_1101.
(3) trans,trans-Farnesyl diphosphate + Isopentenyl diphosphate <=> Geranylgeranyl diphosphate. trans,trans-Farnesyl diphosphate + Isopentenyl diphosphate <=> Diphosphate + Geranylgeranyl diphosphate (R02061, EC 2.5.1.29). Catalysed by geranylgeranyl diphosphate synthase, type II: Teth39_1101.

Further reactions
L-Glutamate <=> L-Glutamyl-tRNA(Glu). tRNA(Glu) + L-Glutamate + ATP <=> L-Glutamyl-tRNA(Glu) + Diphosphate + AMP (R05578, EC 6.1.1.17). Catalysed by glutamyl-tRNA synthetase: Teth39_1419.
Glycine <=> L-Serine. 5,10-Methylenetetrahydrofolate + Glycine + H2O <=> Tetrahydrofolate + L-Serine (R00945, EC 2.1.2.1). Catalysed by glycine hydroxymethyltransferase: Teth39_0524.
Hydroxypyruvate <=> D-Glycerate. D-Glycerate + NAD+ <=> Hydroxypyruvate + NADH + H+ (R01388, EC 1.1.1.26). Catalysed by glyoxylate reductase: Teth39_0595, Teth39_0597.
Glycine <=> Ammonia. Glycine + Tetrahydrofolate + NAD+ <=> 5,10-Methylenetetrahydrofolate + Ammonia + CO2 + NADH + H+ (R01221, EC 1.4.1.27). Catalysed by glycine cleavage system P protein (glycine dehydrogenase) subunit 1: Teth39_1990; glycine cleavage system P protein (glycine dehydrogenase) subunit 2: Teth39_1991; dihydrolipoyl dehydrogenase: Teth39_0785, Teth39_1986; glycine cleavage system T protein (aminomethyltransferase): Teth39_1988; glycine cleavage system H protein: Teth39_1989.
D-Fructose 6-phosphate <=> D-Mannose 6-phosphate. D-Mannose 6-phosphate <=> D-Fructose 6-phosphate (R00772, EC 5.3.1.8). Catalysed by mannose-6-phosphate isomerase: Teth39_0744.
D-Mannose 6-phosphate <=> D-Mannose 1-phosphate (R01818, EC 5.4.2.8). Catalysed by phosphomannomutase / phosphoglucomutase: Teth39_1557; mannose-1-phosphate guanylyltransferase / phosphomannomutase: Teth39_0529.
D-Mannose 1-phosphate <=> GDP-mannose. GTP + D-Mannose 1-phosphate <=> Diphosphate + GDP-mannose (R00885, EC 2.7.7.13). Catalysed by mannose-1-phosphate guanylyltransferase: Teth39_2179; mannose-1-phosphate guanylyltransferase: Teth39_1623; mannose-1-phosphate guanylyltransferase / phosphomannomutase: Teth39_0529.
Anthraniloyl-CoA <=> 2-Methylquinolin-4-ol. Anthraniloyl-CoA + 2 Malonyl-CoA <=> 2-Methylquinolin-4-ol + 3 CO2 + 3 CoA (R12049, EC 2.3.1.-). Catalysed by acyl carrier protein: Teth39_1286.
Indoleglycerol phosphate <=> Indole. Indoleglycerol phosphate <=> Indole + D-Glyceraldehyde 3-phosphate (R02340, EC 4.2.1.20). Catalysed by tryptophan synthase alpha chain: Teth39_0894; tryptophan synthase beta chain: Teth39_0893.
L-Methionine <=> S-Adenosyl-L-methionine. Orthophosphate + Diphosphate + S-Adenosyl-L-methionine <=> ATP + L-Methionine + H2O (R00177, EC 2.5.1.6). Catalysed by S-adenosylmethionine synthetase: Teth39_1790.
12,18-Didecarboxysiroheme <=> Fe-coproporphyrin III (R12001). Catalysed by Fe-coproporphyrin III synthase: Teth39_0416.
L-Ornithine <=> D-Ornithine (R00672, EC 5.1.1.12). Catalysed by ornithine racemase: Teth39_1046.
L-Arogenate <=> L-Phenylalanine. L-Arogenate <=> L-Phenylalanine + H2O + CO2 (R00691, EC 4.2.1.51). Catalysed by prephenate dehydratase: Teth39_0983.
4,4'-Diaponeurosporenic acid <=> Glucosyl-4,4'-diaponeurosporenoate (R07655, EC 2.4.1.-). Catalysed by 4,4'-diaponeurosporenoate glycosyltransferase: Teth39_0707.
trans,trans-Farnesyl diphosphate <=> di-trans,poly-cis-Undecaprenyl diphosphate. trans,trans-Farnesyl diphosphate + 8 Isopentenyl diphosphate <=> di-trans,poly-cis-Undecaprenyl diphosphate + 8 Diphosphate (R06447, EC 2.5.1.31). Catalysed by undecaprenyl diphosphate synthase: Teth39_1220.
Acyl-carrier protein + Malonyl-CoA <=> Malonyl-[acyl-carrier protein]. Malonyl-CoA + Acyl-carrier protein <=> CoA + Malonyl-[acyl-carrier protein] (R01626, EC 2.3.1.39). Catalysed by [acyl-carrier-protein] S-malonyltransferase: Teth39_1288.
cis-beta-D-Glucosyl-2-hydroxycinnamate <=> cis-2-Hydroxycinnamate. cis-beta-D-Glucosyl-2-hydroxycinnamate + H2O <=> cis-2-Hydroxycinnamate + D-Glucose (R04998, EC 3.2.1.21). Catalysed by beta-glucosidase: Teth39_1927, Teth39_2054.
